Glycine, serine and threonine metabolism in Prochlorococcus marinus subsp. pastoris str. CCMP1986
Subsystem of Model Exported from COBRA Toolbox (segrelab/Prochlorococcus_Model), a genome-scale metabolic model of Prochlorococcus marinus subsp. pastoris str. CCMP1986. It holds 22 reactions and 20 genes.

1. ATP:L-aspartate 4-phosphotransferase (R00480)
   ATP + L-Aspartate ⇌ ADP + 4-Phospho-L-aspartate  (cytoplasm)
   Genes: COBRAProtein367 [PMM1051] and COBRAProtein538 [PMM1648] and COBRAProtein383 [PMM1090]

2. L-Aspartate-4-semialdehyde:NADP+ oxidoreductase (R02291)
   NADP+ + Orthophosphate + L-Aspartate 4-semialdehyde ⇌ NADPH + H+ + 4-Phospho-L-aspartate  (cytoplasm)
   Genes: COBRAProtein540 [PMM1654]

3. O-phospho-L-serine phosphohydrolase (R00582)
   H2O + O-Phospho-L-serine → Orthophosphate + L-Serine  (cytoplasm)
   Genes: COBRAProtein230 [PMM0595]

4. L-serine ammonia-lyase (R00220)
   L-Serine → Ammonia + Pyruvate  (cytoplasm)
   Genes: COBRAProtein331 [PMM0908]

5. L-Serine:glyoxylate aminotransferase (R00588)
   Glyoxylate + L-Serine ⇌ Glycine + Hydroxypyruvate  (cytoplasm)
   Genes: COBRAProtein335 [PMM0919]

6. glycine:oxygen oxidoreductase (R00366)
   H2O + Oxygen + Glycine → Ammonia + Hydrogen peroxide + Glyoxylate  (cytoplasm)
   Genes: COBRAProtein15 [PMM0047]

7. Glycine:2-oxoglutarate aminotransferase (R00372)
   2-Oxoglutarate + Glycine ⇌ L-Glutamate + Glyoxylate  (cytoplasm)
   Genes: COBRAProtein335 [PMM0919]

8. 3-Phosphoserine:2-oxoglutarate aminotransferase (R04173)
   2-Oxoglutarate + O-Phospho-L-serine ⇌ L-Glutamate + 3-Phosphonooxypyruvate  (cytoplasm)

9. 3-Phospho-D-glycerate:NAD+ 2-oxidoreductase (R01513)
   NAD+ + 3-Phospho-D-glycerate ⇌ NADH + H+ + 3-Phosphonooxypyruvate  (cytoplasm)
   Genes: COBRAProtein460 [PMM1354]

10. 5,10-Methylenetetrahydrofolate:glycine hydroxymethyltransferase (R00945)
   H2O + Glycine + 5_10-Methylenetetrahydrofolate ⇌ L-Serine + Tetrahydrofolate  (cytoplasm)
   Genes: COBRAProtein105 [PMM0258] and COBRAProtein340 [PMM0938]

11. L-serine hydro-lyase (R00891)
   L-Serine + Hydrogen sulfide → H2O + L-Cysteine  (cytoplasm)
   Genes: COBRAProtein37 [PMM0123] and COBRAProtein158 [PMM0407]

12. L-serine hydro-lyase (R01290)
   L-Serine + L-Homocysteine → H2O + L-Cystathionine  (cytoplasm)
   Genes: COBRAProtein37 [PMM0123] and COBRAProtein158 [PMM0407]

13. L-serine hydro-lyase [adding 1-C-(indol-3-yl)glycerol 3-phosphate (R02722)
   L-Serine + Indoleglycerol phosphate → H2O + L-Tryptophan + D-Glyceraldehyde 3-phosphate  (cytoplasm)
   Genes: COBRAProtein59 [PMM0164] and COBRAProtein221 [PMM0572]

14. S-aminomethyldihydrolipoylprotein:(6S)-tetrahydrofolate aminomethyltransferase (R04125)
   Tetrahydrofolate + S-Aminomethyldihydrolipoylprotein → Ammonia + 5_10-Methylenetetrahydrofolate + Dihydrolipoylprotein  (cytoplasm)
   Genes: COBRAProtein552 [PMM1687]

15. dihydrolipoylprotein:NAD+ oxidoreductase (R03815)
   NAD+ + Dihydrolipoylprotein → NADH + H+ + Lipoylprotein  (cytoplasm)
   Genes: COBRAProtein436 [PMM1298]

16. glycine:lipoylprotein oxidoreductase (R03425)
   Glycine + Lipoylprotein → CO2 + S-Aminomethyldihydrolipoylprotein  (cytoplasm)
   Genes: COBRAProtein545 [PMM1668]

17. L-Serine:pyruvate aminotransferase (R00585)
   L-Alanine + Hydroxypyruvate → Pyruvate + L-Serine  (cytoplasm)
   Genes: COBRAProtein335 [PMM0919]

18. ATP:(R)-glycerate 3-phosphotransferase (R01514)
   ATP + D-Glycerate ⇌ ADP + 3-Phospho-D-glycerate  (cytoplasm)
   Genes: COBRAProtein347 [PMM0959]

19. ATP:L-homoserine O-phosphotransferase (R01771)
   ATP + L-Homoserine → ADP + O-Phospho-L-homoserine  (cytoplasm)
   Genes: COBRAProtein230 [PMM0595]

20. O-phospho-L-homoserine phosphate-lyase (R01466)
   H2O + O-Phospho-L-homoserine → Orthophosphate + L-Threonine  (cytoplasm)
   Genes: COBRAProtein568 [PMM1716]

21. L-threonine ammonia-lyase (R00996)
   L-Threonine → Ammonia + 2-Oxobutanoate  (cytoplasm)
   Genes: COBRAProtein331 [PMM0908]

22. L-Homoserine:NAD+ oxidoreductase (R01773)
   NAD+ + L-Homoserine ⇌ NADH + H+ + L-Aspartate 4-semialdehyde  (cytoplasm)
   Genes: COBRAProtein367 [PMM1051] and COBRAProtein538 [PMM1648]

Genes: COBRAProtein331, COBRAProtein15, COBRAProtein335, COBRAProtein367, COBRAProtein538, COBRAProtein383, COBRAProtein230, COBRAProtein37, COBRAProtein158, COBRAProtein105, COBRAProtein340, COBRAProtein568, COBRAProtein460, COBRAProtein347, COBRAProtein540, COBRAProtein59, COBRAProtein221, COBRAProtein545, COBRAProtein436, COBRAProtein552